pyrimidine deoxyribonucleosides salvage in an organism or community that the file does not name
Subsystem of Mergem of CHO translated to metanetx (mergem v1.1.0) (natJimenez/eukaryo_methods), a genome-scale metabolic model of an organism or community that the file does not name. It holds 5 reactions and 12 genes.

- thymidine + ATP => H+ + dTMP + ADP in the cytosol. thymidine kinase, encoded by gp_EGW__ZERO____NINE____NINE____FIVE____SEVEN______FOUR____SIX______ONE__ or gp_EGV__NINE____SEVEN____EIGHT____NINE____TWO______FOUR____SIX______ONE__ or gp_EGV__NINE____EIGHT____FIVE____NINE____TWO______FOUR____SIX______ONE__ or gp_EGW__ZERO____ZERO____FIVE____EIGHT____ONE______FOUR____SIX______ONE__ or gp_EGV__NINE____TWO____NINE____SIX____EIGHT______FOUR____SIX______ONE__.
- 2'-deoxycytidine + a nucleoside triphosphate => dCMP + a nucleoside diphosphate + H+ in the cytosol. 2'-deoxycytidine kinase, encoded by gp_EGV__NINE____EIGHT____FIVE____NINE____TWO______FOUR____SIX______ONE__ or gp_EGW__ZERO____ZERO____FIVE____EIGHT____ONE______FOUR____SIX______ONE__ or gp_EGW__ZERO____NINE____NINE____FIVE____SEVEN______FOUR____SIX______ONE__.
- H+ + H2O + 2'-deoxycytidine => 2'-deoxyuridine + ammonium in the cytosol. cytidine deaminase, encoded by gp_EGW__ZERO____ONE____SIX____EIGHT____ONE______FOUR____SIX______ONE__ or gp_EGW__ZERO____FOUR____SIX____THREE____THREE______FOUR____SIX______ONE__ or gp_EGW__ZERO____FOUR____ONE____FOUR____NINE______FOUR____SIX______ONE__ or gp_EGW__ZERO____FOUR____ONE____FOUR____EIGHT______FOUR____SIX______ONE__ or gp_EGW__ZERO____ZERO____TWO____FOUR____NINE______FOUR____SIX______ONE__.
- 2'-deoxyuridine + ATP => H+ + dUMP + ADP in the cytosol. deoxyuridine kinase, encoded by gp_EGW__ZERO____NINE____NINE____FIVE____SEVEN______FOUR____SIX______ONE__ or gp_EGV__NINE____SEVEN____EIGHT____NINE____TWO______FOUR____SIX______ONE__ or gp_EGV__NINE____EIGHT____FIVE____NINE____TWO______FOUR____SIX______ONE__ or gp_EGW__ZERO____ZERO____FIVE____EIGHT____ONE______FOUR____SIX______ONE__ or gp_EGV__NINE____TWO____NINE____SIX____EIGHT______FOUR____SIX______ONE__.
- a 5,10-methylenetetrahydrofolate + dUMP => dTMP + a 7,8-dihydrofolate in the cytosol. thymidylate synthase, encoded by gp_EGW__ONE____FOUR____THREE____EIGHT____FIVE______FOUR____SIX______ONE__ or gp_EGW__ZERO____THREE____FIVE____EIGHT____SEVEN______FOUR____SIX______ONE__.

Genes: gp_EGW__ZERO____NINE____NINE____FIVE____SEVEN______FOUR____SIX______ONE__, gp_EGV__NINE____SEVEN____EIGHT____NINE____TWO______FOUR____SIX______ONE__, gp_EGV__NINE____EIGHT____FIVE____NINE____TWO______FOUR____SIX______ONE__, gp_EGW__ZERO____ZERO____FIVE____EIGHT____ONE______FOUR____SIX______ONE__, gp_EGV__NINE____TWO____NINE____SIX____EIGHT______FOUR____SIX______ONE__, gp_EGW__ZERO____ONE____SIX____EIGHT____ONE______FOUR____SIX______ONE__, gp_EGW__ZERO____FOUR____SIX____THREE____THREE______FOUR____SIX______ONE__, gp_EGW__ZERO____FOUR____ONE____FOUR____NINE______FOUR____SIX______ONE__, gp_EGW__ZERO____FOUR____ONE____FOUR____EIGHT______FOUR____SIX______ONE__, gp_EGW__ZERO____ZERO____TWO____FOUR____NINE______FOUR____SIX______ONE__, gp_EGW__ONE____FOUR____THREE____EIGHT____FIVE______FOUR____SIX______ONE__, gp_EGW__ZERO____THREE____FIVE____EIGHT____SEVEN______FOUR____SIX______ONE__